A KEGG organism pathway
Organism: Actinomyces oris (Prokaryotes > Bacteria > Actinomycetota > Actinomyces) (part 2 of 5)
Projected from a reference pathway through KEGG orthologs, so not all of it need apply to this organism.

Reaction sequence 11:
Step 6: UDP-N-acetyl-3-(1-carboxyvinyl)-D-glucosamine <=> UDP-N-acetylmuramate. UDP-N-acetylmuramate + NAD+ <=> UDP-N-acetyl-3-(1-carboxyvinyl)-D-glucosamine + NADH + H+ (R03191, EC 1.3.1.98). Catalysed by UDP-N-acetylmuramate dehydrogenase: AXE84_02330. Alternatively: UDP-N-acetylmuramate + NADP+ <=> UDP-N-acetyl-3-(1-carboxyvinyl)-D-glucosamine + NADPH + H+ (R03192, EC 1.3.1.98). Catalysed by UDP-N-acetylmuramate dehydrogenase: AXE84_02330.

Reaction sequence 12:
Step 1: Chorismate <=> Anthranilate. Chorismate + Ammonia <=> Anthranilate + Pyruvate + H2O (R00985, EC 4.1.3.27). Catalysed by anthranilate synthase component I: AXE84_12120; anthranilate synthase component II: AXE84_12125. Alternatively: Chorismate + L-Glutamine <=> Anthranilate + Pyruvate + L-Glutamate (R00986, EC 4.1.3.27). Catalysed by anthranilate synthase component I: AXE84_12120; anthranilate synthase component II: AXE84_12125.
Step 2: Anthranilate <=> N-(5-Phospho-D-ribosyl)anthranilate. N-(5-Phospho-D-ribosyl)anthranilate + Diphosphate <=> Anthranilate + 5-Phospho-alpha-D-ribose 1-diphosphate (R01073, EC 2.4.2.18). Catalysed by anthranilate phosphoribosyltransferase: AXE84_12130.
Step 3: N-(5-Phospho-D-ribosyl)anthranilate <=> 1-(2-Carboxyphenylamino)-1-deoxy-D-ribulose 5-phosphate (R03509, EC 5.3.1.24). Catalysed by phosphoribosyl isomerase A: AXE84_09780.
Step 4: 1-(2-Carboxyphenylamino)-1-deoxy-D-ribulose 5-phosphate <=> Indoleglycerol phosphate. 1-(2-Carboxyphenylamino)-1-deoxy-D-ribulose 5-phosphate <=> Indoleglycerol phosphate + CO2 + H2O (R03508, EC 4.1.1.48). Catalysed by indole-3-glycerol phosphate synthase: AXE84_11430.
Step 5: Indoleglycerol phosphate <=> L-Tryptophan. L-Serine + Indoleglycerol phosphate <=> L-Tryptophan + D-Glyceraldehyde 3-phosphate + H2O (R02722, EC 4.2.1.20). Catalysed by tryptophan synthase alpha chain: AXE84_12140; tryptophan synthase beta chain: AXE84_12135.

Reaction sequence 13:
Step 1: L-Glutamate <=> N-Acetyl-L-glutamate. Acetyl-CoA + L-Glutamate <=> CoA + N-Acetyl-L-glutamate (R00259, EC 2.3.1.1). Catalysed by amino-acid N-acetyltransferase: AXE84_02440; glutamate N-acetyltransferase / amino-acid N-acetyltransferase: AXE84_09915.
Step 2: N-Acetyl-L-glutamate <=> N-Acetyl-L-glutamate 5-phosphate. ATP + N-Acetyl-L-glutamate <=> ADP + N-Acetyl-L-glutamate 5-phosphate (R02649, EC 2.7.2.8). Catalysed by acetylglutamate kinase: AXE84_09920.
Step 3: N-Acetyl-L-glutamate 5-phosphate <=> N-Acetyl-L-glutamate 5-semialdehyde. N-Acetyl-L-glutamate 5-semialdehyde + Orthophosphate + NADP+ <=> N-Acetyl-L-glutamate 5-phosphate + NADPH + H+ (R03443, EC 1.2.1.38). Catalysed by N-acetyl-gamma-glutamyl-phosphate reductase: AXE84_09910.
Step 4: N-Acetyl-L-glutamate 5-semialdehyde <=> N-Acetylornithine. N-Acetylornithine + 2-Oxoglutarate <=> N-Acetyl-L-glutamate 5-semialdehyde + L-Glutamate (R02283, EC 2.6.1.11). Catalysed by acetylornithine/N-succinyldiaminopimelate aminotransferase: argD (AXE84_09925).
Step 5: N-Acetylornithine <=> L-Ornithine. N-Acetylornithine + L-Glutamate <=> L-Ornithine + N-Acetyl-L-glutamate (R02282, EC 2.3.1.35). Catalysed by glutamate N-acetyltransferase / amino-acid N-acetyltransferase: AXE84_09915.

Reaction sequence 14:
Step 1: IMP <=> Xanthosine 5'-phosphate. IMP + NAD+ + H2O <=> Xanthosine 5'-phosphate + NADH + H+ (R01130, EC 1.1.1.205). Catalysed by IMP dehydrogenase: AXE84_01820, AXE84_01830.
Step 2: Xanthosine 5'-phosphate <=> GMP. ATP + Xanthosine 5'-phosphate + Ammonia <=> AMP + Diphosphate + GMP (R01230, EC 6.3.5.2). Catalysed by GMP synthase (glutamine-hydrolysing): guaA (AXE84_01615), AXE84_04105, AXE84_04125, AXE84_06080. Alternatively: ATP + Xanthosine 5'-phosphate + L-Glutamine + H2O <=> AMP + Diphosphate + GMP + L-Glutamate (R01231, EC 6.3.5.2). Catalysed by GMP synthase (glutamine-hydrolysing): guaA, AXE84_04105, AXE84_04125, AXE84_06080.
Step 3: GMP <=> GDP. ATP + GMP <=> ADP + GDP (R00332, EC 2.7.4.8). Catalysed by guanylate kinase: AXE84_10875.
Step 4: GDP <=> GTP. ATP + GDP <=> ADP + GTP (R00330, EC 2.7.4.6). Catalysed by nucleoside-diphosphate kinase: AXE84_09145.

Reaction sequence 15:
Step 1: 2-Oxoglutarate + Enzyme N6-(lipoyl)lysine => [Dihydrolipoyllysine-residue succinyltransferase] S-succinyldihydrolipoyllysine. 2-Oxoglutarate + Thiamin diphosphate <=> 3-Carboxy-1-hydroxypropyl-ThPP + CO2 (R00621, EC 1.2.4.2). Catalysed by multifunctional 2-oxoglutarate metabolism enzyme: kgd (AXE84_08290). Then: 3-Carboxy-1-hydroxypropyl-ThPP + Enzyme N6-(lipoyl)lysine <=> [Dihydrolipoyllysine-residue succinyltransferase] S-succinyldihydrolipoyllysine + Thiamin diphosphate (R03316, EC 1.2.4.2). Catalysed by multifunctional 2-oxoglutarate metabolism enzyme: kgd. Alternatively: 2-Oxoglutarate + Enzyme N6-(lipoyl)lysine <=> [Dihydrolipoyllysine-residue succinyltransferase] S-succinyldihydrolipoyllysine + CO2 (R01700, EC 1.2.4.2). Catalysed by multifunctional 2-oxoglutarate metabolism enzyme: kgd.
Step 2: [Dihydrolipoyllysine-residue succinyltransferase] S-succinyldihydrolipoyllysine => Succinyl-CoA + Enzyme N6-(dihydrolipoyl)lysine. Succinyl-CoA + Enzyme N6-(dihydrolipoyl)lysine <=> CoA + [Dihydrolipoyllysine-residue succinyltransferase] S-succinyldihydrolipoyllysine (R02570, EC 2.3.1.61). Catalysed by multifunctional 2-oxoglutarate metabolism enzyme: kgd.
Step 3: Enzyme N6-(dihydrolipoyl)lysine <=> Enzyme N6-(lipoyl)lysine. Enzyme N6-(dihydrolipoyl)lysine + NAD+ <=> Enzyme N6-(lipoyl)lysine + NADH + H+ (R07618, EC 1.8.1.4). Catalysed by dihydrolipoyl dehydrogenase: AXE84_10455.
Step 4: Succinyl-CoA <=> Succinate. ATP + Succinate + CoA <=> ADP + Orthophosphate + Succinyl-CoA (R00405, EC 6.2.1.5). Catalysed by succinyl-CoA synthetase alpha subunit: AXE84_08465; succinyl-CoA synthetase beta subunit: AXE84_08460.
Step 5: Succinate <=> Fumarate. Quinone + Succinate <=> Hydroquinone + Fumarate (R02164, EC 1.3.5.1). Catalysed by succinate dehydrogenase flavoprotein subunit: sdhA (AXE84_01890), sdhA (AXE84_07215); succinate dehydrogenase iron-sulfur subunit: AXE84_01885, AXE84_07210; succinate dehydrogenase cytochrome b subunit: AXE84_01895, AXE84_07220.
Step 6: Fumarate <=> (S)-Malate. (S)-Malate <=> Fumarate + H2O (R01082, EC 4.2.1.2). Catalysed by fumarate hydratase, class II: fumC (AXE84_01050).
Step 7: (S)-Malate <=> Oxaloacetate. (S)-Malate + NAD+ <=> Oxaloacetate + NADH + H+ (R00342, EC 1.1.1.37). Catalysed by malate dehydrogenase: AXE84_08505.

Reaction sequence 16:
Step 1: L-Valine <=> 3-Methyl-2-oxobutanoic acid. Reaction R01214 (AXE84_00860), as in step 5 of reaction sequence 3.
Step 2: 3-Methyl-2-oxobutanoic acid <=> 2-Dehydropantoate. 5,10-Methylenetetrahydrofolate + 3-Methyl-2-oxobutanoic acid + H2O <=> Tetrahydrofolate + 2-Dehydropantoate (R01226, EC 2.1.2.11). Catalysed by 3-methyl-2-oxobutanoate hydroxymethyltransferase: AXE84_10375.
Step 3: 2-Dehydropantoate <=> (R)-Pantoate. (R)-Pantoate + NADP+ <=> 2-Dehydropantoate + NADPH + H+ (R02472, EC 1.1.1.169). Catalysed by 2-dehydropantoate 2-reductase: AXE84_09670.
Step 4: New starting compound: L-Aspartate <=> beta-Alanine. L-Aspartate <=> beta-Alanine + CO2 (R00489, EC 4.1.1.11). Catalysed by aspartate 1-decarboxylase: AXE84_02635.
Step 5: (R)-Pantoate + beta-Alanine <=> Pantothenate. ATP + (R)-Pantoate + beta-Alanine <=> AMP + Diphosphate + Pantothenate (R02473, EC 6.3.2.1). Catalysed by pantoate--beta-alanine ligase: AXE84_02640.

Reaction sequence 17:
Step 1: Pantothenate <=> D-4'-Phosphopantothenate. ATP + Pantothenate <=> ADP + D-4'-Phosphopantothenate (R03018, EC 2.7.1.33). Catalysed by type I pantothenate kinase: AXE84_01940.
Step 2: D-4'-Phosphopantothenate <=> (R)-4'-Phosphopantothenoyl-L-cysteine. CTP + D-4'-Phosphopantothenate + L-Cysteine <=> CMP + Diphosphate + (R)-4'-Phosphopantothenoyl-L-cysteine (R04231, EC 6.3.2.5). Catalysed by phosphopantothenoylcysteine decarboxylase / phosphopantothenate---cysteine ligase: AXE84_10885.
Step 3: (R)-4'-Phosphopantothenoyl-L-cysteine <=> Pantetheine 4'-phosphate. (R)-4'-Phosphopantothenoyl-L-cysteine <=> Pantetheine 4'-phosphate + CO2 (R03269, EC 4.1.1.36). Catalysed by phosphopantothenoylcysteine decarboxylase / phosphopantothenate---cysteine ligase: AXE84_10885.
Step 4: Pantetheine 4'-phosphate <=> Dephospho-CoA. ATP + Pantetheine 4'-phosphate <=> Diphosphate + Dephospho-CoA (R03035, EC 2.7.7.3). Catalysed by pantetheine-phosphate adenylyltransferase: AXE84_00155.
Step 5: Dephospho-CoA <=> CoA. ATP + Dephospho-CoA <=> ADP + CoA (R00130, EC 2.7.1.24). Catalysed by dephospho-CoA kinase: AXE84_11380.

Reaction sequence 18:
Step 1: IMP <=> N6-(1,2-Dicarboxyethyl)-AMP. GTP + IMP + L-Aspartate <=> GDP + Orthophosphate + N6-(1,2-Dicarboxyethyl)-AMP (R01135, EC 6.3.4.4). Catalysed by adenylosuccinate synthase: AXE84_03250.
Step 2: N6-(1,2-Dicarboxyethyl)-AMP <=> AMP. N6-(1,2-Dicarboxyethyl)-AMP <=> Fumarate + AMP (R01083, EC 4.3.2.2). Catalysed by adenylosuccinate lyase: AXE84_04435.
Step 3: AMP <=> ADP. ATP + AMP <=> 2 ADP (R00127, EC 2.7.4.3). Catalysed by adenylate kinase: AXE84_02040.
Step 4: ADP <=> ATP. ATP + NDP <=> ADP + Nucleoside triphosphate (R00331, EC 2.7.4.6). Catalysed by nucleoside-diphosphate kinase: AXE84_09145.

Reaction sequence 19:
Step 1: Tetrahydrofolate <=> 5,10-Methylenetetrahydrofolate. 5,10-Methylenetetrahydrofolate + Glycine + H2O <=> Tetrahydrofolate + L-Serine (R00945, EC 2.1.2.1). Catalysed by glycine hydroxymethyltransferase: AXE84_01315.
Step 2: 5,10-Methylenetetrahydrofolate <=> 5,10-Methenyltetrahydrofolate. 5,10-Methylenetetrahydrofolate + NADP+ <=> 5,10-Methenyltetrahydrofolate + NADPH (R01220, EC 1.5.1.5). Catalysed by methylenetetrahydrofolate dehydrogenase (NADP+) / methenyltetrahydrofolate cyclohydrolase: AXE84_01310.
Step 3: 5,10-Methenyltetrahydrofolate <=> 10-Formyltetrahydrofolate. 5,10-Methenyltetrahydrofolate + H2O <=> 10-Formyltetrahydrofolate + H+ (R01655, EC 3.5.4.9). Catalysed by methylenetetrahydrofolate dehydrogenase (NADP+) / methenyltetrahydrofolate cyclohydrolase: AXE84_01310.
Step 4: 10-Formyltetrahydrofolate <=> Tetrahydrofolate. Tetrahydrofolate + Formate + ATP <=> ADP + Orthophosphate + 10-Formyltetrahydrofolate (R00943, EC 6.3.4.3). Catalysed by formate--tetrahydrofolate ligase: AXE84_00360.

Reaction sequence 20:
Step 1: alpha-D-Glucose <=> alpha-D-Glucose 6-phosphate. Reaction R01786 (AXE84_00015, AXE84_00645, AXE84_05260), as in step 1 of reaction sequence 5. Alternatively: Reaction R02189 (AXE84_01990, AXE84_06250), as in step 1 of reaction sequence 5.
Step 2: alpha-D-Glucose 6-phosphate <=> D-Glucose 1-phosphate. D-Glucose 1-phosphate <=> alpha-D-Glucose 6-phosphate (R00959, EC 5.4.2.2). Catalysed by phosphoglucomutase: AXE84_04355.
Step 3: D-Glucose 1-phosphate <=> UDP-glucose. UTP + D-Glucose 1-phosphate <=> Diphosphate + UDP-glucose (R00289, EC 2.7.7.9). Catalysed by UTP--glucose-1-phosphate uridylyltransferase: AXE84_11345.

Reaction sequence 21:
Step 1: 3-Methyl-2-oxobutanoic acid + Acetyl-CoA <=> alpha-Isopropylmalate. alpha-Isopropylmalate + CoA <=> Acetyl-CoA + 3-Methyl-2-oxobutanoic acid + H2O (R01213, EC 2.3.3.13). Catalysed by 2-isopropylmalate synthase: AXE84_11965.
Step 2: alpha-Isopropylmalate => (2R,3S)-3-Isopropylmalate. alpha-Isopropylmalate <=> 2-Isopropylmaleate + H2O (R03968, EC 4.2.1.33). Catalysed by 3-isopropylmalate/(R)-2-methylmalate dehydratase large subunit: AXE84_00240; 3-isopropylmalate/(R)-2-methylmalate dehydratase small subunit: AXE84_00235. Then: (2R,3S)-3-Isopropylmalate <=> 2-Isopropylmaleate + H2O (R04001, EC 4.2.1.33). Catalysed by 3-isopropylmalate/(R)-2-methylmalate dehydratase large subunit: AXE84_00240; 3-isopropylmalate/(R)-2-methylmalate dehydratase small subunit: AXE84_00235.
Step 3: (2R,3S)-3-Isopropylmalate <=> 4-Methyl-2-oxopentanoate. (2R,3S)-3-Isopropylmalate + NAD+ <=> (2S)-2-Isopropyl-3-oxosuccinate + NADH + H+ (R04426, EC 1.1.1.85). Catalysed by 3-isopropylmalate dehydrogenase: AXE84_00875. Then: 4-Methyl-2-oxopentanoate + CO2 <=> (2S)-2-Isopropyl-3-oxosuccinate (R01652). Non-enzymatic.

Reaction sequence 22:
Step 1: D-Glucose 1-phosphate <=> dTDP-glucose. dTTP + D-Glucose 1-phosphate <=> Diphosphate + dTDP-glucose (R02328, EC 2.7.7.24). Catalysed by glucose-1-phosphate thymidylyltransferase: AXE84_07320, AXE84_07835.
Step 2: dTDP-glucose <=> dTDP-4-oxo-6-deoxy-D-glucose. dTDP-glucose <=> dTDP-4-oxo-6-deoxy-D-glucose + H2O (R06513, EC 4.2.1.46). Catalysed by dTDP-glucose 4,6-dehydratase: AXE84_07745.
Step 3: dTDP-4-oxo-6-deoxy-D-glucose <=> dTDP-4-dehydro-beta-L-rhamnose (R06514, EC 5.1.3.13). Catalysed by dTDP-4-dehydrorhamnose 3,5-epimerase: AXE84_07840.
Step 4: dTDP-4-dehydro-beta-L-rhamnose <=> dTDP-L-rhamnose. dTDP-L-rhamnose + NADP+ <=> dTDP-4-dehydro-beta-L-rhamnose + NADPH + H+ (R02777, EC 1.1.1.133). Catalysed by dTDP-4-dehydrorhamnose reductase: AXE84_07825.

Reaction sequence 23:
Step 1: Octanoyl-[acp] <=> [Lipoyl-carrier protein E2]-N6-octanoyl-L-lysine. Octanoyl-[acp] + Lipoyl-carrier protein E2 <=> [Lipoyl-carrier protein E2]-N6-octanoyl-L-lysine + Acyl-carrier protein (R12427, EC 2.3.1.181). Catalysed by lipoyl(octanoyl) transferase: AXE84_10425.
Step 2: [Lipoyl-carrier protein E2]-N6-octanoyl-L-lysine <=> Enzyme N6-(dihydrolipoyl)lysine. [Lipoyl-carrier protein E2]-N6-octanoyl-L-lysine + [Fe-S] cluster scaffold protein carrying a [4Fe-4S]2+ cluster + 2 S-Adenosyl-L-methionine + 2 Reduced [2Fe-2S] ferredoxin + 8 H+ <=> Enzyme N6-(dihydrolipoyl)lysine + [Fe-S] cluster scaffold protein + 2 Hydrogen sulfide + 4 Fe2+ + 2 L-Methionine + 2 5'-Deoxyadenosine + 2 Oxidized [2Fe-2S] ferredoxin (R12423, EC 2.8.1.8). Catalysed by lipoyl synthase: AXE84_10420.
Step 3: From the substrate of step 1: Octanoyl-[acp] <=> [Glycine cleavage system H]-N6-octanoyl-L-lysine. Octanoyl-[acp] + Glycine cleavage system H <=> [Glycine cleavage system H]-N6-octanoyl-L-lysine + Acyl-carrier protein (R12428, EC 2.3.1.181). Catalysed by lipoyl(octanoyl) transferase: AXE84_10425.
Step 4: [Glycine cleavage system H]-N6-octanoyl-L-lysine <=> Dihydrolipoylprotein. [Glycine cleavage system H]-N6-octanoyl-L-lysine + [Fe-S] cluster scaffold protein carrying a [4Fe-4S]2+ cluster + 2 S-Adenosyl-L-methionine + 2 Reduced [2Fe-2S] ferredoxin + 8 H+ <=> Dihydrolipoylprotein + [Fe-S] cluster scaffold protein + 2 Hydrogen sulfide + 4 Fe2+ + 2 L-Methionine + 2 5'-Deoxyadenosine + 2 Oxidized [2Fe-2S] ferredoxin (R12424, EC 2.8.1.8). Catalysed by lipoyl synthase: AXE84_10420.

Reaction sequence 24:
Step 1: 3-Phospho-D-glycerate <=> 3-Phosphonooxypyruvate. 3-Phospho-D-glycerate + NAD+ <=> 3-Phosphonooxypyruvate + NADH + H+ (R01513, EC 1.1.1.95). Catalysed by D-3-phosphoglycerate dehydrogenase / 2-oxoglutarate reductase: AXE84_05160.
Step 2: 3-Phosphonooxypyruvate <=> O-Phospho-L-serine. O-Phospho-L-serine + 2-Oxoglutarate <=> 3-Phosphonooxypyruvate + L-Glutamate (R04173, EC 2.6.1.52). Catalysed by phosphoserine aminotransferase: AXE84_05155.
Step 3: O-Phospho-L-serine <=> L-Serine. O-Phospho-L-serine + H2O <=> L-Serine + Orthophosphate (R00582, EC 3.1.3.3). Catalysed by phosphoserine phosphatase: AXE84_11905.

Reaction sequence 25:
Step 1: Dimethylallyl diphosphate + Isopentenyl diphosphate <=> Geranyl diphosphate. Dimethylallyl diphosphate + Isopentenyl diphosphate <=> Diphosphate + Geranyl diphosphate (R01658, EC 2.5.1.1). Catalysed by geranylgeranyl diphosphate synthase, type I: AXE84_11795.
Step 2: Geranyl diphosphate + Isopentenyl diphosphate <=> trans,trans-Farnesyl diphosphate. Geranyl diphosphate + Isopentenyl diphosphate <=> Diphosphate + trans,trans-Farnesyl diphosphate (R02003, EC 2.5.1.10). Catalysed by geranylgeranyl diphosphate synthase, type I: AXE84_11795.
Step 3: trans,trans-Farnesyl diphosphate + Isopentenyl diphosphate <=> Geranylgeranyl diphosphate. trans,trans-Farnesyl diphosphate + Isopentenyl diphosphate <=> Diphosphate + Geranylgeranyl diphosphate (R02061, EC 2.5.1.29). Catalysed by geranylgeranyl diphosphate synthase, type I: AXE84_11795.

Reaction sequence 26:
Step 1: L-Glutamate <=> L-Glutamyl 5-phosphate. ATP + L-Glutamate <=> ADP + L-Glutamyl 5-phosphate (R00239, EC 2.7.2.11). Catalysed by glutamate 5-kinase: AXE84_00080.
Step 2: L-Glutamyl 5-phosphate <=> L-Glutamate 5-semialdehyde. L-Glutamate 5-semialdehyde + Orthophosphate + NADP+ <=> L-Glutamyl 5-phosphate + NADPH + H+ (R03313, EC 1.2.1.41). Catalysed by glutamate-5-semialdehyde dehydrogenase: AXE84_00075.
Step 3: L-Glutamate 5-semialdehyde <=> (S)-1-Pyrroline-5-carboxylate. L-Glutamate 5-semialdehyde <=> (S)-1-Pyrroline-5-carboxylate + H2O (R03314). Non-enzymatic.
Step 4: (S)-1-Pyrroline-5-carboxylate <=> L-Proline. L-Proline + NADP+ <=> (S)-1-Pyrroline-5-carboxylate + NADPH + H+ (R01251, EC 1.5.1.2). Catalysed by pyrroline-5-carboxylate reductase: AXE84_09045.

Reaction sequence 27:
Step 1: Carbamoyl phosphate + L-Ornithine <=> L-Citrulline. Carbamoyl phosphate + L-Ornithine <=> Orthophosphate + L-Citrulline (R01398, EC 2.1.3.3). Catalysed by ornithine carbamoyltransferase: AXE84_10925.
Step 2: L-Citrulline + L-Aspartate <=> N-(L-Arginino)succinate. ATP + L-Citrulline + L-Aspartate <=> AMP + Diphosphate + N-(L-Arginino)succinate (R01954, EC 6.3.4.5). Catalysed by argininosuccinate synthase: AXE84_09935.
Step 3: N-(L-Arginino)succinate <=> L-Arginine + Fumarate. N-(L-Arginino)succinate <=> Fumarate + L-Arginine (R01086, EC 4.3.2.1). Catalysed by argininosuccinate lyase: AXE84_09945.

Reaction sequence 28:
Step 1: D-Fructose 6-phosphate <=> D-Mannose 6-phosphate. D-Mannose 6-phosphate <=> D-Fructose 6-phosphate (R00772, EC 5.3.1.8). Catalysed by mannose-6-phosphate isomerase: AXE84_07845.
Step 2: D-Mannose 6-phosphate <=> D-Mannose 1-phosphate (R01818, EC 5.4.2.8). Catalysed by phosphomannomutase: AXE84_01170.
Step 3: D-Mannose 1-phosphate <=> GDP-mannose. GTP + D-Mannose 1-phosphate <=> Diphosphate + GDP-mannose (R00885, EC 2.7.7.13). Catalysed by mannose-1-phosphate guanylyltransferase: AXE84_01240.

Reaction sequence 29:
Step 1: L-Serine <=> O-Acetyl-L-serine. L-Serine + Acetyl-CoA <=> O-Acetyl-L-serine + CoA (R00586, EC 2.3.1.30). Catalysed by serine O-acetyltransferase: AXE84_08850.
Step 2: O-Acetyl-L-serine + Hydrogen sulfide <=> L-Cysteine. O-Acetyl-L-serine + Hydrogen sulfide <=> L-Cysteine + Acetate (R00897, EC 2.5.1.47). Catalysed by cysteine synthase: AXE84_08855.

Reaction sequence 30:
Step 1: Acetyl-CoA <=> Acetyl phosphate. Acetyl-CoA + Orthophosphate <=> CoA + Acetyl phosphate (R00230, EC 2.3.1.8). Catalysed by phosphate acetyltransferase: AXE84_01725.
Step 2: Acetyl phosphate <=> Acetate. ATP + Acetate <=> ADP + Acetyl phosphate (R00315, EC 2.7.2.1). Catalysed by acetate kinase: AXE84_01730.

Reaction sequence 31:
Step 1: L-Proline <=> (S)-1-Pyrroline-5-carboxylate. L-Proline + Quinone <=> (S)-1-Pyrroline-5-carboxylate + Hydroquinone (R01253, EC 1.5.5.2). Catalysed by RHH-type transcriptional regulator, proline utilization regulon repressor / proline dehydrogenase / delta 1-pyrroline-5-carboxylate dehydrogenase: AXE84_11995.
Step 2: (S)-1-Pyrroline-5-carboxylate <=> L-Glutamate 5-semialdehyde. L-Glutamate 5-semialdehyde <=> (S)-1-Pyrroline-5-carboxylate + H2O (R03314). Non-enzymatic.
Step 3: L-Glutamate 5-semialdehyde <=> L-Glutamate. L-Glutamate 5-semialdehyde + NADP+ + H2O <=> L-Glutamate + NADPH + H+ (R13148, EC 1.2.1.88). Catalysed by RHH-type transcriptional regulator, proline utilization regulon repressor / proline dehydrogenase / delta 1-pyrroline-5-carboxylate dehydrogenase: AXE84_11995.

Reaction sequence 32:
Step 1: UDP-N-acetyl-alpha-D-glucosamine <=> UDP-N-acetyl-D-mannosamine (R00420, EC 5.1.3.14). Catalysed by UDP-N-acetylglucosamine 2-epimerase (non-hydrolysing): AXE84_09730.
Step 2: UDP-N-acetyl-D-mannosamine <=> UDP-N-acetyl-D-mannosaminouronate. UDP-N-acetyl-D-mannosamine + 2 NAD+ + H2O <=> UDP-N-acetyl-D-mannosaminouronate + 2 NADH + 2 H+ (R03317, EC 1.1.1.336). Catalysed by UDP-N-acetyl-D-mannosaminuronic acid dehydrogenase: AXE84_00850.

Reaction sequence 33 (genes listed for only part of it):
Step 1: Acetyl-CoA + Oxaloacetate <=> Citrate. Reaction R00351. No gene is listed for this step.
Step 2: Citrate <=> Isocitrate. Citrate <=> cis-Aconitate + H2O (R01325, EC 4.2.1.3). Catalysed by aconitate hydratase: acnA (AXE84_11695). Then: Isocitrate <=> cis-Aconitate + H2O (R01900, EC 4.2.1.3). Catalysed by aconitate hydratase: acnA. Alternatively: Citrate <=> Isocitrate (R01324, EC 4.2.1.3). Catalysed by aconitate hydratase: acnA.
Step 3: Isocitrate <=> 2-Oxoglutarate. Isocitrate + NADP+ <=> Oxalosuccinate + NADPH + H+ (R01899, EC 1.1.1.42). Catalysed by isocitrate dehydrogenase: AXE84_08260. Then: Oxalosuccinate <=> 2-Oxoglutarate + CO2 (R00268, EC 1.1.1.42). Catalysed by isocitrate dehydrogenase: AXE84_08260. Alternatively: Isocitrate + NADP+ <=> 2-Oxoglutarate + CO2 + NADPH + H+ (R00267, EC 1.1.1.42). Catalysed by isocitrate dehydrogenase: AXE84_08260.
Step 4: 2-Oxoglutarate + Enzyme N6-(lipoyl)lysine => [Dihydrolipoyllysine-residue succinyltransferase] S-succinyldihydrolipoyllysine. Reaction R00621 (kgd), as in step 1 of reaction sequence 15. Then: Reaction R03316 (kgd), as in step 1 of reaction sequence 15. Alternatively: Reaction R01700 (kgd), as in step 1 of reaction sequence 15.
Step 5: [Dihydrolipoyllysine-residue succinyltransferase] S-succinyldihydrolipoyllysine => Succinyl-CoA + Enzyme N6-(dihydrolipoyl)lysine. Reaction R02570 (kgd), as in step 2 of reaction sequence 15.
Step 6: Enzyme N6-(dihydrolipoyl)lysine <=> Enzyme N6-(lipoyl)lysine. Reaction R07618 (AXE84_10455), as in step 3 of reaction sequence 15.
Step 7: Succinyl-CoA <=> Succinate. Reaction R00405 (AXE84_08465, AXE84_08460), as in step 4 of reaction sequence 15.
Step 8: Succinate <=> Fumarate. Reaction R02164 (sdhA, AXE84_01885, AXE84_07210, AXE84_01895, AXE84_07220), as in step 5 of reaction sequence 15.
Step 9: Fumarate <=> (S)-Malate. Reaction R01082 (fumC), as in step 6 of reaction sequence 15.
Step 10: (S)-Malate <=> Oxaloacetate. Reaction R00342 (AXE84_08505), as in step 7 of reaction sequence 15.

Reaction sequence 34 (genes listed for only part of it):
Step 1: L-Glutamate <=> L-Glutamyl-tRNA(Glu). tRNA(Glu) + L-Glutamate + ATP <=> L-Glutamyl-tRNA(Glu) + Diphosphate + AMP (R05578, EC 6.1.1.17). Catalysed by glutamyl-tRNA synthetase: AXE84_00450.
Step 2: L-Glutamyl-tRNA(Glu) <=> (S)-4-Amino-5-oxopentanoate. L-Glutamyl-tRNA(Glu) + NADPH + H+ <=> (S)-4-Amino-5-oxopentanoate + tRNA(Glu) + NADP+ (R04109, EC 1.2.1.70). Catalysed by glutamyl-tRNA reductase: AXE84_03950.
Step 3: (S)-4-Amino-5-oxopentanoate <=> 5-Aminolevulinate. 5-Aminolevulinate <=> (S)-4-Amino-5-oxopentanoate (R02272, EC 5.4.3.8). Catalysed by glutamate-1-semialdehyde 2,1-aminomutase: AXE84_03980.
Step 4: 5-Aminolevulinate <=> Porphobilinogen. 2 5-Aminolevulinate <=> Porphobilinogen + 2 H2O (R00036, EC 4.2.1.24). Catalysed by porphobilinogen synthase: AXE84_03975.
Step 5: Porphobilinogen <=> Hydroxymethylbilane. 4 Porphobilinogen + H2O <=> Hydroxymethylbilane + 4 Ammonia (R00084, EC 2.5.1.61). Catalysed by hydroxymethylbilane synthase: AXE84_03965.
Step 6: Hydroxymethylbilane <=> Uroporphyrinogen III. Hydroxymethylbilane <=> Uroporphyrinogen III + H2O (R03165, EC 4.2.1.75). Catalysed by uroporphyrinogen-III synthase: AXE84_03970.
Step 7: Uroporphyrinogen III <=> Coproporphyrinogen III. Uroporphyrinogen III <=> Coproporphyrinogen III + 4 CO2 (R03197, EC 4.1.1.37). Catalysed by uroporphyrinogen decarboxylase: AXE84_03955.
Step 8: Coproporphyrinogen III <=> Protoporphyrinogen IX. Reaction R03220 or R06895. No gene is listed for this step.
Step 9: Protoporphyrinogen IX <=> Protoporphyrin. Protoporphyrinogen IX + 3 Oxygen <=> Protoporphyrin + 3 Hydrogen peroxide (R03222, EC 1.3.3.4). Catalysed by protoporphyrinogen/coproporphyrinogen III oxidase: AXE84_03960. Alternatively: Protoporphyrinogen IX + 3 Quinone <=> Protoporphyrin + 3 Hydroquinone (R09489, EC 1.3.5.3). Catalysed by menaquinone-dependent protoporphyrinogen oxidase: AXE84_09905.
Step 10: Protoporphyrin <=> Heme. Protoporphyrin + Fe2+ <=> Heme + 2 H+ (R00310, EC 4.98.1.1). Catalysed by protoporphyrin/coproporphyrin ferrochelatase: AXE84_03945, AXE84_12075.

Reaction sequence 35 (genes listed for only part of it):
Step 1: GTP <=> Formamidopyrimidine nucleoside triphosphate. GTP + H2O <=> Formamidopyrimidine nucleoside triphosphate (R00428, EC 3.5.4.16). Catalysed by GTP cyclohydrolase IA: AXE84_02725.
Step 2: Formamidopyrimidine nucleoside triphosphate <=> 2,5-Diaminopyrimidine nucleoside triphosphate. Formamidopyrimidine nucleoside triphosphate + H2O <=> 2,5-Diaminopyrimidine nucleoside triphosphate + Formate (R05046, EC 3.5.4.16). Catalysed by GTP cyclohydrolase IA: AXE84_02725.
Step 3: 2,5-Diaminopyrimidine nucleoside triphosphate <=> 2,5-Diamino-6-(5'-triphosphoryl-3',4'-trihydroxy-2'-oxopentyl)-amino-4-oxopyrimidine (R05048, EC 3.5.4.16). Catalysed by GTP cyclohydrolase IA: AXE84_02725.
Step 4: 2,5-Diamino-6-(5'-triphosphoryl-3',4'-trihydroxy-2'-oxopentyl)-amino-4-oxopyrimidine <=> 7,8-Dihydroneopterin 3'-triphosphate. 7,8-Dihydroneopterin 3'-triphosphate + H2O <=> 2,5-Diamino-6-(5'-triphosphoryl-3',4'-trihydroxy-2'-oxopentyl)-amino-4-oxopyrimidine (R04639, EC 3.5.4.16). Catalysed by GTP cyclohydrolase IA: AXE84_02725.
Step 5: 7,8-Dihydroneopterin 3'-triphosphate <=> Dihydroneopterin phosphate. Reaction R04638. No gene is listed for this step.
Step 6: Dihydroneopterin phosphate <=> 7,8-Dihydroneopterin. Reaction R04621. No gene is listed for this step.
Step 7: 7,8-Dihydroneopterin <=> 6-(Hydroxymethyl)-7,8-dihydropterin. Reaction R03504. No gene is listed for this step.
Step 8: 6-(Hydroxymethyl)-7,8-dihydropterin <=> 6-Hydroxymethyl-7,8-dihydropterin diphosphate. Reaction R03503. No gene is listed for this step.
Step 9: From the product of step 7: 6-(Hydroxymethyl)-7,8-dihydropterin <=> Dihydropteroate. 6-(Hydroxymethyl)-7,8-dihydropterin + 4-Aminobenzoate <=> Dihydropteroate + H2O (R03066, EC 2.5.1.15). Catalysed by dihydropteroate synthase: AXE84_02670.
Step 10: From the product of step 8: 6-Hydroxymethyl-7,8-dihydropterin diphosphate <=> Dihydropteroate. 6-Hydroxymethyl-7,8-dihydropterin diphosphate + 4-Aminobenzoate <=> Diphosphate + Dihydropteroate (R03067, EC 2.5.1.15). Catalysed by dihydropteroate synthase: AXE84_02670.
Step 11: Dihydropteroate <=> Dihydrofolate. ATP + Dihydropteroate + L-Glutamate <=> ADP + Orthophosphate + Dihydrofolate (R02237, EC 6.3.2.12, 6.3.2.17). Catalysed by dihydrofolate synthase / folylpolyglutamate synthase: AXE84_09135.
Step 12: Dihydrofolate <=> Tetrahydrofolate. Tetrahydrofolate + NAD+ <=> Dihydrofolate + NADH + H+ (R00936, EC 1.5.1.3). Catalysed by dihydrofolate reductase: AXE84_01000. Alternatively: Tetrahydrofolate + NADP+ <=> Dihydrofolate + NADPH + H+ (R00939, EC 1.5.1.3). Catalysed by dihydrofolate reductase: AXE84_01000.

Reaction sequence 36 (genes listed for only part of it):
Step 1: L-Aspartate <=> 4-Phospho-L-aspartate. Reaction R00480 (AXE84_04035), as in step 1 of reaction sequence 7.
Step 2: 4-Phospho-L-aspartate <=> L-Aspartate 4-semialdehyde. Reaction R02291 (AXE84_04030), as in step 2 of reaction sequence 7.
Step 3: L-Aspartate 4-semialdehyde <=> (2S,4S)-4-Hydroxy-2,3,4,5-tetrahydrodipicolinate. Reaction R10147 (AXE84_00650, AXE84_09525), as in step 3 of reaction sequence 10.
Step 4: (2S,4S)-4-Hydroxy-2,3,4,5-tetrahydrodipicolinate <=> 2,3,4,5-Tetrahydrodipicolinate. Reaction R04198 (AXE84_09515), as in step 4 of reaction sequence 10. Alternatively: Reaction R04199 (AXE84_09515), as in step 4 of reaction sequence 10.
Step 5: 2,3,4,5-Tetrahydrodipicolinate <=> N-Succinyl-2-L-amino-6-oxoheptanedioate. Succinyl-CoA + 2,3,4,5-Tetrahydrodipicolinate + H2O <=> CoA + N-Succinyl-2-L-amino-6-oxoheptanedioate (R04365, EC 2.3.1.117). Catalysed by 2,3,4,5-tetrahydropyridine-2,6-dicarboxylate N-succinyltransferase: AXE84_07225.
Step 6: N-Succinyl-2-L-amino-6-oxoheptanedioate <=> N-Succinyl-LL-2,6-diaminoheptanedioate. N-Succinyl-LL-2,6-diaminoheptanedioate + 2-Oxoglutarate <=> N-Succinyl-2-L-amino-6-oxoheptanedioate + L-Glutamate (R04475, EC 2.6.1.17). Catalysed by acetylornithine/N-succinyldiaminopimelate aminotransferase: argD.
Step 7: N-Succinyl-LL-2,6-diaminoheptanedioate <=> LL-2,6-Diaminoheptanedioate. Reaction R02734. No gene is listed for this step.
Step 8: LL-2,6-Diaminoheptanedioate <=> meso-2,6-Diaminoheptanedioate (R02735, EC 5.1.1.7). Catalysed by diaminopimelate epimerase: AXE84_00305.
Step 9: meso-2,6-Diaminoheptanedioate <=> L-Lysine. Reaction R00451 (AXE84_08340), as in step 7 of reaction sequence 10.

Reaction sequence 37 (genes listed for only part of it):
Step 1: GTP <=> 2,5-Diamino-6-(5-phospho-D-ribosylamino)pyrimidin-4(3H)-one. GTP + 4 H2O <=> Formate + 2,5-Diamino-6-(5-phospho-D-ribosylamino)pyrimidin-4(3H)-one + 2 Orthophosphate (R00425, EC 3.5.4.25). Catalysed by 3,4-dihydroxy 2-butanone 4-phosphate synthase / GTP cyclohydrolase II: AXE84_12180.
Step 2: 2,5-Diamino-6-(5-phospho-D-ribosylamino)pyrimidin-4(3H)-one <=> 5-Amino-6-(5'-phosphoribosylamino)uracil. 2,5-Diamino-6-(5-phospho-D-ribosylamino)pyrimidin-4(3H)-one + H2O <=> 5-Amino-6-(5'-phosphoribosylamino)uracil + Ammonia (R03459, EC 3.5.4.26). Catalysed by diaminohydroxyphosphoribosylaminopyrimidine deaminase / 5-amino-6-(5-phosphoribosylamino)uracil reductase: AXE84_12170.
Step 3: 5-Amino-6-(5'-phosphoribosylamino)uracil <=> 5-Amino-6-(5'-phospho-D-ribitylamino)uracil. 5-Amino-6-(5'-phospho-D-ribitylamino)uracil + NADP+ <=> 5-Amino-6-(5'-phosphoribosylamino)uracil + NADPH + H+ (R03458, EC 1.1.1.193). Catalysed by diaminohydroxyphosphoribosylaminopyrimidine deaminase / 5-amino-6-(5-phosphoribosylamino)uracil reductase: AXE84_12170.
Step 4: 5-Amino-6-(5'-phospho-D-ribitylamino)uracil <=> 5-Amino-6-(1-D-ribitylamino)uracil. Reaction R07280. No gene is listed for this step.
Step 5: New starting compound: D-Ribulose 5-phosphate <=> L-3,4-Dihydroxybutan-2-one 4-phosphate. D-Ribulose 5-phosphate <=> L-3,4-Dihydroxybutan-2-one 4-phosphate + Formate (R07281, EC 4.1.99.12). Catalysed by 3,4-dihydroxy 2-butanone 4-phosphate synthase / GTP cyclohydrolase II: AXE84_12180.
Step 6: 5-Amino-6-(1-D-ribitylamino)uracil + L-3,4-Dihydroxybutan-2-one 4-phosphate <=> 6,7-Dimethyl-8-(D-ribityl)lumazine. 5-Amino-6-(1-D-ribitylamino)uracil + L-3,4-Dihydroxybutan-2-one 4-phosphate <=> 6,7-Dimethyl-8-(D-ribityl)lumazine + 2 H2O + Orthophosphate (R04457, EC 2.5.1.78). Catalysed by 6,7-dimethyl-8-ribityllumazine synthase: AXE84_12185.
Step 7: 6,7-Dimethyl-8-(D-ribityl)lumazine <=> Riboflavin. 2 6,7-Dimethyl-8-(D-ribityl)lumazine <=> Riboflavin + 5-Amino-6-(1-D-ribitylamino)uracil (R00066, EC 2.5.1.9). Catalysed by riboflavin synthase: AXE84_12175.
Step 8: Riboflavin <=> FMN. ATP + Riboflavin <=> ADP + FMN (R00549, EC 2.7.1.26). Catalysed by riboflavin kinase / FMN adenylyltransferase: AXE84_09485.
Step 9: FMN <=> FAD. ATP + FMN <=> Diphosphate + FAD (R00161, EC 2.7.7.2). Catalysed by riboflavin kinase / FMN adenylyltransferase: AXE84_09485.

Reaction sequence 38:
Step 1: Oxaloacetate <=> Phosphoenolpyruvate. GTP + Oxaloacetate <=> GDP + Phosphoenolpyruvate + CO2 (R00431, EC 4.1.1.32). Catalysed by phosphoenolpyruvate carboxykinase (GTP): AXE84_03210. Alternatively: ITP + Oxaloacetate <=> IDP + Phosphoenolpyruvate + CO2 (R00726, EC 4.1.1.32). Catalysed by phosphoenolpyruvate carboxykinase (GTP): AXE84_03210.
Step 2: Phosphoenolpyruvate <=> 2-Phospho-D-glycerate. Reaction R00658 (eno), as in step 9 of reaction sequence 5.
Step 3: 2-Phospho-D-glycerate <=> 3-Phospho-D-glycerate. Reaction R01518 (gpmA), as in step 8 of reaction sequence 5.
Step 4: 3-Phospho-D-glycerate <=> 3-Phospho-D-glyceroyl phosphate. Reaction R01512 (pgk), as in step 7 of reaction sequence 5.
Step 5: 3-Phospho-D-glyceroyl phosphate <=> D-Glyceraldehyde 3-phosphate. Reaction R01061 (AXE84_00325, AXE84_11285), as in step 6 of reaction sequence 5.
Step 6: D-Glyceraldehyde 3-phosphate <=> Glycerone phosphate. Reaction R01015 (AXE84_11275), as in step 5 of reaction sequence 5.

The pathway described above: Metabolic pathways - Actinomyces oris
KEGG pathway aos01100
